A KEGG organism pathway
Organism: Pseudomonas fluorescens UK4 (Prokaryotes > Bacteria > other Gammaproteobacteria > Pseudomonas)
Genes are placed on KEGG's reference pathway by orthology. The organism may not use every step.

Reactions:
* di-trans,poly-cis-Undecaprenyl diphosphate => di-trans,poly-cis-Undecaprenyl phosphate. di-trans,poly-cis-Undecaprenyl diphosphate + H2O <=> di-trans,poly-cis-Undecaprenyl phosphate + Orthophosphate (R05627, EC 3.6.1.27). Catalysed by undecaprenyl-diphosphatase: HZ99_02680.
* UDP-N-acetyl-alpha-D-glucosamine => UDP-2-acetamido-4-dehydro-2,6-dideoxyglucose. UDP-N-acetyl-alpha-D-glucosamine <=> UDP-2-acetamido-4-dehydro-2,6-dideoxyglucose + H2O (R10266, EC 4.2.1.135). Catalysed by UDP-N-acetylglucosamine 4,6-dehydratase: HZ99_27180.

Name of this pathway: Teichoic acid biosynthesis - Pseudomonas fluorescens UK4
KEGG pathway pfn00552
Class: Metabolism > Glycan biosynthesis and metabolism
